SRR9220211.asm1 (Gibbons-Lab/2021_microbiome_course_data): Redox Metabolism
Organism: an organism or community that the file does not name
4 reactions and 5 genes.
The model file names no subsystems; reactions are grouped by the subsystem or pathway that their identifiers have in BiGG, VMH, KEGG or MetaCyc, so a group may be only a fragment of its pathway.

1. Aldehyde dehydrogenase  formaldehyde  NAD (ALDD1), EC 1.2.1.46
   Formaldehyde + H2O + Nicotinamide adenine dinucleotide → Formate + 2 H+ + Nicotinamide adenine dinucleotide - reduced  (cytosol)
   Genes: k141_468_20 or k141_78_18

2. CYTBD2
   2 H+ [cytosol] + Menaquinol 8 [cytosol] + 0.5 O2 [cytosol] → H2O [cytosol] + 2 H+ [extracellular space] + Menaquinone 8 [cytosol]
   Genes: k141_212_16

3. CMCBTFL
   Carboxymycobactin T (R=8 carbon, final carbon is carboxyl group) [cytosol] + Iron (Fe3+) [extracellular space] → Iron(III) chelated carboxymycobactin T (R=8 carbon, final carbon is carboxyl group) [cytosol]
   Genes: k141_43_13 and k141_842_10

4. CMCBTFU
   Iron(III) chelated carboxymycobactin T (R=8 carbon, final carbon is carboxyl group) → Carboxymycobactin T (R=8 carbon, final carbon is carboxyl group) + Iron (Fe3+) + H+  (cytosol)
   Genes: k141_43_13 and k141_842_10

Genes: k141_468_20, k141_78_18, k141_43_13, k141_842_10, k141_212_16